One subsystem of AGORA2 Salmonella enterica subsp enterica serovar Enteritidis str CDC 2010K 1010, a genome-scale metabolic model of Salmonella enterica subsp enterica serovar Enteritidis str CDC 2010K 1010, version 2.01: 12 reactions and 11 genes.

reaction | equation | compartment | EC | gene rule | PMID
3-methyl-2-oxobutanoate hydroxymethyltransferase | 3-methyl-2-oxobutanoate + H2O + 5,10-Methylenetetrahydrofolate -> 2-Dehydropantoate + 5,6,7,8-Tetrahydrofolate | cytosol | 2.1.2.11 | 885382.3.2033.peg | -
2-dehydropantoate 2-reductase | 2-Dehydropantoate + H+ + NADPH -> NADP+ + (R)-Pantoate | cytosol | 1.1.1.169 | 885382.3.1080.peg or 885382.3.3652.peg | -
pantothenate synthase | beta-alanine + ATP + (R)-Pantoate -> AMP + H+ + (R)-Pantothenate + Diphosphate | cytosol | 6.3.2.1 | 885382.3.2032.peg | -
Pantothenate Kinase | ATP + (R)-Pantothenate -> D-4-Phosphopantothenate + ADP + H+ | cytosol | 2.7.1.33 | 885382.3.237_7.peg | -
Phosphopantothenate-Cysteine Ligase | D-4-Phosphopantothenate + ATP + L-cysteine -> N-((R)-4-Phosphopantothenoyl)-L-cysteine + AMP + H+ + Diphosphate | cytosol | 6.3.2.-, 6.3.2.5 | SEEE1010_RS41960 | -
Phosphopantothenoylcysteine Decarboxylase | N-((R)-4-Phosphopantothenoyl)-L-cysteine + H+ -> CO2 + Pantetheine 4-phosphate | cytosol | 4.1.1.36 | 885382.3.3846.peg | -
Phosphopantetheine Adenylyltransferase (Ec 2.7.7.3) | ATP + H+ + Pantetheine 4-phosphate -> Dephospho-CoA + Diphosphate | cytosol | - | 885382.3.3851_15.peg | -
Dephospho Coenzyme A Kinase | ATP + Dephospho-CoA -> ADP + CoA + H+ | cytosol | 2.7.1.24 | 885382.3.1986_12.peg | -
ATP:Pantothenate 4-Phosphotransferase | ATP + pantetheine <-> ADP + H+ + Pantetheine 4-phosphate | cytosol | 2.7.1.33 | 885382.3.237_7.peg | -
(R)-4-Phosphopantothenate:L-Cysteine Ligase Ec:6.3.2.5 | D-4-Phosphopantothenate + CTP + L-cysteine -> N-((R)-4-Phosphopantothenoyl)-L-cysteine + CMP + H+ + Diphosphate | cytosol | 6.3.2.5 | 885382.3.3846.peg | -
acyl-carrier protein synthase | apoprotein + CoA -> acyl carrier protein + H+ + adenosine 3,5-bismonophosphate(4-) | cytosol | 2.7.8.7 | SEEE1010_RS28900 | -
[acyl-carrier-protein] phosphodiesterase | acyl carrier protein + H2O -> apoprotein + H+ + Pantetheine 4-phosphate | cytosol | 3.1.4.14 | SEEE1010_RS41205 | -

Genes: SEEE1010_RS28900, SEEE1010_RS41205, 885382.3.1986_12.peg, 885382.3.1080.peg, 885382.3.3652.peg, 885382.3.2033.peg, 885382.3.2032.peg, 885382.3.237_7.peg, 885382.3.3846.peg, SEEE1010_RS41960, 885382.3.3851_15.peg

Subsystem: CoA synthesis